JX_bin_29_pep (JianfengLiu1/Biohydrogen_GEMs_iMeta): Exchange and demand reactions
Organism: an organism or community that the file does not name
118 reactions.

Boundary reactions, extracellular space, leaves the system: 1,3-Propanediol; 2-3-dihydroxybenzoylserine trimer; 2-Aminoethylphosphonate; 4-Aminobutanoate; 5-Methylcytosine; L-alanine-D-glutamate-meso-2,6-diaminoheptanedioate; Alpha L Arabinan; Acetate; Acetaldehyde; L-Alanine; D-Alanyl-D-alanine; L-Arabinose; Alpha-L-Arabinan (3 subunits); L-Arginine; L-Asparagine; L-Aspartate; Biotin; Benzoate; Choline; CMP; CO2; Carbon monoxide; Coenzyme A; Coprogen; Coprogen unloaded (no Fe(III)); L-Cysteine; Deoxyadenosine; Dextrin; Deoxyguanosine; Deoxyribose; DTMP; 2-3-dihydroxybenzoylserine trimer-Fe-III; Ferrypyoverdine P putida KT2440 specific; Folate; Glycerophosphoglycerol; D-Galactose; D-Glucose; L-Glutamine; L-Glutamate; Beta-1,3/1,4-glucan (Barley, n=4, Glc beta1->3,4 Glc); Beta-1,3/1,4-glucan (Barley, n=6, Glc beta1->3,4 Glc); Glycine; Glycine betaine; Glycerol 3-phosphate; L-Histidine; L-Isoleucine; Lactose; L-Leucine; Laminaribiose; L-Lysine; Maltose; Maltohexaose; Maltotriose; Melibiose; Methanol; D-Methionine; L-Methionine; NMN; O2; L-Phenylalanine; Propanoyl phosphate; L-Proline; O-Phospho-L-serine; Putrescine; Pyoverdine P putida specific; D-Ribose; Riboflavin C17H20N4O6; L-Serine; Spermidine; Tagatose; Thiamin; L-Threonine; L-Tryptophan; L-Tyrosine; UDP-N-acetyl-3-O-(1-carboxyvinyl)-D-glucosamine; Uracil; L-Valine; Xylotriose; Xylobiose; D-Galacturonate; GLCN; L-Inositol; Xylose; D-Mannitol; Glycerol; Succinate; Coniferol; Formate; D-Fructose; D-Mannose; Ornithine; TRHL; Pyruvate; Methanamine; CELB; Oxalate; Sucrose; Xylan.

Boundary reactions, extracellular space, both ways: Calcium; Chloride; Co2+; Copper; Fe2+; Iron (Fe3+); Hydrogen peroxide; H2O; Hydrogen sulfide; H+; Potassium; Magnesium; Manganese; Sodium; Ammonium; Nitrite; Sulfur; Zinc.

Boundary reactions, cytosol, both ways: Phosphate; Sulfate.